A KEGG organism pathway
Organism: Rickettsia rickettsii Colombia (Prokaryotes > Bacteria > Alphaproteobacteria > Rickettsia)
Derived from the reference map by orthology, which does not show that the pathway is active here.

Reaction sequence 1:
(1) UMP <=> UDP. ATP + UMP <=> ADP + UDP (R00158, EC 2.7.4.22). Catalysed by uridylate kinase: pyrH (RPL_01105).
(2) UDP <=> UTP. ATP + UDP <=> ADP + UTP (R00156, EC 2.7.4.6). Catalysed by nucleoside-diphosphate kinase: ndk (RPL_00500).
(3) UTP => CTP. ATP + UTP + Ammonia <=> ADP + Orthophosphate + CTP (R00571, EC 6.3.4.2). Catalysed by CTP synthase: pyrG (RPL_02940). Alternatively: ATP + UTP + L-Glutamine + H2O <=> ADP + Orthophosphate + CTP + L-Glutamate (R00573, EC 6.3.4.2). Catalysed by CTP synthase: pyrG.
(4) CTP <=> CDP. ATP + CDP <=> ADP + CTP (R00570, EC 2.7.4.6). Catalysed by nucleoside-diphosphate kinase: ndk.

Reaction sequence 2:
(1) Octanoyl-[acp] => [Lipoyl-carrier protein E2]-N6-octanoyl-L-lysine. Octanoyl-[acp] + Lipoyl-carrier protein E2 <=> [Lipoyl-carrier protein E2]-N6-octanoyl-L-lysine + Acyl-carrier protein (R12427, EC 2.3.1.181). Catalysed by lipoyl(octanoyl) transferase: RPL_07495.
(2) [Lipoyl-carrier protein E2]-N6-octanoyl-L-lysine => Enzyme N6-(dihydrolipoyl)lysine. [Lipoyl-carrier protein E2]-N6-octanoyl-L-lysine + [Fe-S] cluster scaffold protein carrying a [4Fe-4S]2+ cluster + 2 S-Adenosyl-L-methionine + 2 Reduced [2Fe-2S] ferredoxin + 8 H+ <=> Enzyme N6-(dihydrolipoyl)lysine + [Fe-S] cluster scaffold protein + 2 Hydrogen sulfide + 4 Fe2+ + 2 L-Methionine + 2 5'-Deoxyadenosine + 2 Oxidized [2Fe-2S] ferredoxin (R12423, EC 2.8.1.8). Catalysed by lipoyl synthase: RPL_06345.
(3) From the substrate of step 1: Octanoyl-[acp] => [Glycine cleavage system H]-N6-octanoyl-L-lysine. Octanoyl-[acp] + Glycine cleavage system H <=> [Glycine cleavage system H]-N6-octanoyl-L-lysine + Acyl-carrier protein (R12428, EC 2.3.1.181). Catalysed by lipoyl(octanoyl) transferase: RPL_07495.
(4) [Glycine cleavage system H]-N6-octanoyl-L-lysine => Dihydrolipoylprotein. [Glycine cleavage system H]-N6-octanoyl-L-lysine + [Fe-S] cluster scaffold protein carrying a [4Fe-4S]2+ cluster + 2 S-Adenosyl-L-methionine + 2 Reduced [2Fe-2S] ferredoxin + 8 H+ <=> Dihydrolipoylprotein + [Fe-S] cluster scaffold protein + 2 Hydrogen sulfide + 4 Fe2+ + 2 L-Methionine + 2 5'-Deoxyadenosine + 2 Oxidized [2Fe-2S] ferredoxin (R12424, EC 2.8.1.8). Catalysed by lipoyl synthase: RPL_06345.

Reaction sequence 3 (genes listed for only part of it):
(1) Malonyl-[acyl-carrier protein] => Malonyl-[acp] methyl ester. Reaction R09543. No gene is listed for this step.
(2) Malonyl-[acp] methyl ester => 3-Ketoglutaryl-[acp] methyl ester. Malonyl-[acp] methyl ester + Malonyl-[acyl-carrier protein] <=> 3-Ketoglutaryl-[acp] methyl ester + CO2 + Acyl-carrier protein (R10115, EC 2.3.1.179). Catalysed by 3-oxoacyl-[acyl-carrier-protein] synthase II: RPL_06545.
(3) 3-Ketoglutaryl-[acp] methyl ester => 3-Hydroxyglutaryl-[acp] methyl ester. 3-Ketoglutaryl-[acp] methyl ester + NADPH + H+ <=> 3-Hydroxyglutaryl-[acp] methyl ester + NADP+ (R10116, EC 1.1.1.100). Catalysed by 3-oxoacyl-[acyl-carrier protein] reductase: fabG (RPL_06535).
(4) 3-Hydroxyglutaryl-[acp] methyl ester => Enoylglutaryl-[acp] methyl ester. 3-Hydroxyglutaryl-[acp] methyl ester <=> Enoylglutaryl-[acp] methyl ester + H2O (R10117, EC 4.2.1.59). Catalysed by 3-hydroxyacyl-[acyl-carrier-protein] dehydratase: fabZ (RPL_00040).
(5) Enoylglutaryl-[acp] methyl ester => Glutaryl-[acp] methyl ester. Enoylglutaryl-[acp] methyl ester + NADPH + H+ <=> Glutaryl-[acp] methyl ester + NADP+ (R10118, EC 1.3.1.10). Catalysed by enoyl-[acyl-carrier protein] reductase I: RPL_02770.
(6) Glutaryl-[acp] methyl ester => 3-Ketopimeloyl-[acp] methyl ester. Glutaryl-[acp] methyl ester + Malonyl-[acyl-carrier protein] <=> 3-Ketopimeloyl-[acp] methyl ester + CO2 + Acyl-carrier protein (R10119, EC 2.3.1.179). Catalysed by 3-oxoacyl-[acyl-carrier-protein] synthase II: RPL_06545.
(7) 3-Ketopimeloyl-[acp] methyl ester => 3-Hydroxypimeloyl-[acp] methyl ester. 3-Ketopimeloyl-[acp] methyl ester + NADPH + H+ <=> 3-Hydroxypimeloyl-[acp] methyl ester + NADP+ (R10120, EC 1.1.1.100). Catalysed by 3-oxoacyl-[acyl-carrier protein] reductase: fabG.
(8) 3-Hydroxypimeloyl-[acp] methyl ester => Enoylpimeloyl-[acp] methyl ester. 3-Hydroxypimeloyl-[acp] methyl ester <=> Enoylpimeloyl-[acp] methyl ester + H2O (R10121, EC 4.2.1.59). Catalysed by 3-hydroxyacyl-[acyl-carrier-protein] dehydratase: fabZ.
(9) Enoylpimeloyl-[acp] methyl ester => Pimeloyl-[acyl-carrier protein] methyl ester. Enoylpimeloyl-[acp] methyl ester + NADPH + H+ <=> Pimeloyl-[acyl-carrier protein] methyl ester + NADP+ (R10122, EC 1.3.1.10). Catalysed by enoyl-[acyl-carrier protein] reductase I: RPL_02770.
(10) Pimeloyl-[acyl-carrier protein] methyl ester => Pimeloyl-[acyl-carrier protein]. Reaction R09725. No gene is listed for this step.

Reaction sequence 4 (genes listed for only part of it):
(1) Chorismate <=> 4-Hydroxybenzoate. Reaction R01302. No gene is listed for this step.
(2) 4-Hydroxybenzoate + all-trans-Polyprenyl diphosphate => 4-Hydroxy-3-polyprenylbenzoate. all-trans-Polyprenyl diphosphate + 4-Hydroxybenzoate <=> 4-Hydroxy-3-polyprenylbenzoate + Diphosphate (R05000, EC 2.5.1.39). Catalysed by 4-hydroxybenzoate polyprenyltransferase: ubiA (RPL_05860).
(3) 4-Hydroxy-3-polyprenylbenzoate => 2-Polyprenylphenol. 2-Polyprenylphenol + CO2 <=> 4-Hydroxy-3-polyprenylbenzoate (R04985, EC 4.1.1.98). Catalysed by 4-hydroxy-3-polyprenylbenzoate decarboxylase: RPL_07020; flavin prenyltransferase: RPL_04480.
(4) 2-Polyprenylphenol => 2-Polyprenyl-6-hydroxyphenol. Reaction R08768. No gene is listed for this step.
(5) 2-Polyprenyl-6-hydroxyphenol => 2-Polyprenyl-6-methoxyphenol. 2-Polyprenyl-6-hydroxyphenol + S-Adenosyl-L-methionine <=> 2-Polyprenyl-6-methoxyphenol + S-Adenosyl-L-homocysteine (R08769, EC 2.1.1.222). Catalysed by 2-polyprenyl-6-hydroxyphenyl methylase / 3-demethylubiquinone-9 3-methyltransferase: RPL_05345.
(6) 2-Polyprenyl-6-methoxyphenol => 2-Methoxy-6-all-trans-polyprenyl-1,4-benzoquinol. 2-Polyprenyl-6-methoxyphenol + Oxygen <=> 2-Methoxy-6-all-trans-polyprenyl-1,4-benzoquinol + H2O (R12658, EC 1.14.13.-). Catalysed by 2-octaprenyl-6-methoxyphenol hydroxylase: RPL_04760.
(7) 2-Methoxy-6-all-trans-polyprenyl-1,4-benzoquinol => 5-Methoxy-2-methyl-3-(all-trans-polyprenyl)benzene-1,4-diol. S-Adenosyl-L-methionine + 2-Methoxy-6-all-trans-polyprenyl-1,4-benzoquinol <=> S-Adenosyl-L-homocysteine + 5-Methoxy-2-methyl-3-(all-trans-polyprenyl)benzene-1,4-diol (R09737, EC 2.1.1.201). Catalysed by demethylmenaquinone methyltransferase / 2-methoxy-6-polyprenyl-1,4-benzoquinol methylase: ubiE (RPL_05770).
(8) 5-Methoxy-2-methyl-3-(all-trans-polyprenyl)benzene-1,4-diol => 3-Demethylubiquinol. 5-Methoxy-2-methyl-3-(all-trans-polyprenyl)benzene-1,4-diol + Reduced acceptor + Oxygen <=> 3-Demethylubiquinol + Acceptor + H2O (R12067, EC 1.14.99.60). Catalysed by 3-demethoxyubiquinol 3-hydroxylase: RPL_01355.
(9) 3-Demethylubiquinol => Ubiquinol. S-Adenosyl-L-methionine + 3-Demethylubiquinol <=> S-Adenosyl-L-homocysteine + Ubiquinol (R12657, EC 2.1.1.64). Catalysed by 2-polyprenyl-6-hydroxyphenyl methylase / 3-demethylubiquinone-9 3-methyltransferase: RPL_05345.

Reaction sequence 5 (genes listed for only part of it):
(1) L-Glutamate => L-Glutamyl-tRNA(Glu). tRNA(Glu) + L-Glutamate + ATP <=> L-Glutamyl-tRNA(Glu) + Diphosphate + AMP (R05578, EC 6.1.1.17). Catalysed by glutamyl-tRNA synthetase: RPL_02515, gltX (RPL_05350).
(2) L-Glutamyl-tRNA(Glu) => (S)-4-Amino-5-oxopentanoate. Reaction R04109. No gene is listed for this step.
(3) (S)-4-Amino-5-oxopentanoate => 5-Aminolevulinate. Reaction R02272. No gene is listed for this step.
(4) 5-Aminolevulinate => Porphobilinogen. 2 5-Aminolevulinate <=> Porphobilinogen + 2 H2O (R00036, EC 4.2.1.24). Catalysed by porphobilinogen synthase: RPL_04450.
(5) Porphobilinogen => Hydroxymethylbilane. 4 Porphobilinogen + H2O <=> Hydroxymethylbilane + 4 Ammonia (R00084, EC 2.5.1.61). Catalysed by hydroxymethylbilane synthase: hemC (RPL_04240).
(6) Hydroxymethylbilane => Uroporphyrinogen III. Reaction R03165. No gene is listed for this step.
(7) Uroporphyrinogen III => Coproporphyrinogen III. Uroporphyrinogen III <=> Coproporphyrinogen III + 4 CO2 (R03197, EC 4.1.1.37). Catalysed by uroporphyrinogen decarboxylase: hemE (RPL_07570).
(8) Coproporphyrinogen III => Protoporphyrinogen IX. Coproporphyrinogen III + Oxygen <=> Protoporphyrinogen IX + 2 CO2 + 2 H2O (R03220, EC 1.3.3.3). Catalysed by coproporphyrinogen III oxidase: RPL_07545.
(9) Protoporphyrinogen IX => Protoporphyrin. Protoporphyrinogen IX + 3 Acceptor <=> Protoporphyrin + 3 Reduced acceptor (R12605, EC 1.3.99.-). Catalysed by protoporphyrinogen IX oxidase: RPL_07560.
(10) Protoporphyrin => Heme. Protoporphyrin + Fe2+ <=> Heme + 2 H+ (R00310, EC 4.98.1.1). Catalysed by protoporphyrin/coproporphyrin ferrochelatase: hemH (RPL_07565).

Reaction sequence 6 (genes listed for only part of it):
(1) GTP => Formamidopyrimidine nucleoside triphosphate. GTP + H2O <=> Formamidopyrimidine nucleoside triphosphate (R00428, EC 3.5.4.16). Catalysed by GTP cyclohydrolase IA: folE (RPL_02965).
(2) Formamidopyrimidine nucleoside triphosphate => 2,5-Diaminopyrimidine nucleoside triphosphate. Formamidopyrimidine nucleoside triphosphate + H2O <=> 2,5-Diaminopyrimidine nucleoside triphosphate + Formate (R05046, EC 3.5.4.16). Catalysed by GTP cyclohydrolase IA: folE.
(3) 2,5-Diaminopyrimidine nucleoside triphosphate <=> 2,5-Diamino-6-(5'-triphosphoryl-3',4'-trihydroxy-2'-oxopentyl)-amino-4-oxopyrimidine (R05048, EC 3.5.4.16). Catalysed by GTP cyclohydrolase IA: folE.
(4) 2,5-Diamino-6-(5'-triphosphoryl-3',4'-trihydroxy-2'-oxopentyl)-amino-4-oxopyrimidine => 7,8-Dihydroneopterin 3'-triphosphate. 7,8-Dihydroneopterin 3'-triphosphate + H2O <=> 2,5-Diamino-6-(5'-triphosphoryl-3',4'-trihydroxy-2'-oxopentyl)-amino-4-oxopyrimidine (R04639, EC 3.5.4.16). Catalysed by GTP cyclohydrolase IA: folE.
(5) 7,8-Dihydroneopterin 3'-triphosphate => 6-(Hydroxymethyl)-7,8-dihydropterin. Reaction R11719. No gene is listed for this step.
(6) 6-(Hydroxymethyl)-7,8-dihydropterin => 6-Hydroxymethyl-7,8-dihydropterin diphosphate. ATP + 6-(Hydroxymethyl)-7,8-dihydropterin <=> AMP + 6-Hydroxymethyl-7,8-dihydropterin diphosphate (R03503, EC 2.7.6.3). Catalysed by 2-amino-4-hydroxy-6-hydroxymethyldihydropteridine diphosphokinase / dihydropteroate synthase: RPL_00220.
(7) 6-Hydroxymethyl-7,8-dihydropterin diphosphate => Dihydropteroate. 6-Hydroxymethyl-7,8-dihydropterin diphosphate + 4-Aminobenzoate <=> Diphosphate + Dihydropteroate (R03067, EC 2.5.1.15). Catalysed by 2-amino-4-hydroxy-6-hydroxymethyldihydropteridine diphosphokinase / dihydropteroate synthase: RPL_00220.
  Alternative to steps 6-7: 6-(Hydroxymethyl)-7,8-dihydropterin => Dihydropteroate. 6-(Hydroxymethyl)-7,8-dihydropterin + 4-Aminobenzoate <=> Dihydropteroate + H2O (R03066, EC 2.5.1.15). Catalysed by 2-amino-4-hydroxy-6-hydroxymethyldihydropteridine diphosphokinase / dihydropteroate synthase: RPL_00220.
(8) Dihydropteroate => Dihydrofolate. ATP + Dihydropteroate + L-Glutamate <=> ADP + Orthophosphate + Dihydrofolate (R02237, EC 6.3.2.12, 6.3.2.17). Catalysed by dihydrofolate synthase / folylpolyglutamate synthase: RPL_03845.
(9) Dihydrofolate <=> Tetrahydrofolate. Tetrahydrofolate + NAD+ <=> Dihydrofolate + NADH + H+ (R00936, EC 1.5.1.3). Catalysed by dihydrofolate reductase: RPL_00215. Alternatively: Tetrahydrofolate + NADP+ <=> Dihydrofolate + NADPH + H+ (R00939, EC 1.5.1.3). Catalysed by dihydrofolate reductase: RPL_00215.

Reaction sequence 7 (genes listed for only part of it):
(1) Tetrahydrofolate => 5,10-Methylenetetrahydrofolate. 5,10-Methylenetetrahydrofolate + Glycine + H2O <=> Tetrahydrofolate + L-Serine (R00945, EC 2.1.2.1). Catalysed by glycine hydroxymethyltransferase: glyA (RPL_06350).
(2) 5,10-Methylenetetrahydrofolate <=> 5,10-Methenyltetrahydrofolate. 5,10-Methylenetetrahydrofolate + NADP+ <=> 5,10-Methenyltetrahydrofolate + NADPH (R01220, EC 1.5.1.5). Catalysed by methylenetetrahydrofolate dehydrogenase (NADP+) / methenyltetrahydrofolate cyclohydrolase: RPL_03600.
(3) 5,10-Methenyltetrahydrofolate <=> 10-Formyltetrahydrofolate. 5,10-Methenyltetrahydrofolate + H2O <=> 10-Formyltetrahydrofolate + H+ (R01655, EC 3.5.4.9). Catalysed by methylenetetrahydrofolate dehydrogenase (NADP+) / methenyltetrahydrofolate cyclohydrolase: RPL_03600.
(4) 10-Formyltetrahydrofolate => Tetrahydrofolate. Reaction R00943. No gene is listed for this step.

Reaction sequence 8 (genes listed for only part of it):
(1) IMP => N6-(1,2-Dicarboxyethyl)-AMP. Reaction R01135. No gene is listed for this step.
(2) N6-(1,2-Dicarboxyethyl)-AMP => AMP. Reaction R01083. No gene is listed for this step.
(3) AMP => ADP. ATP + AMP <=> 2 ADP (R00127, EC 2.7.4.3). Catalysed by adenylate kinase: adk (RPL_05495).
(4) ADP => ATP. ATP + NDP <=> ADP + Nucleoside triphosphate (R00331, EC 2.7.4.6). Catalysed by nucleoside-diphosphate kinase: ndk.

Further reactions:
  Demethylmenaquinol => Menaquinol. Demethylmenaquinol + S-Adenosyl-L-methionine <=> Menaquinol + S-Adenosyl-L-homocysteine (R09736, EC 2.1.1.163). Catalysed by demethylmenaquinone methyltransferase / 2-methoxy-6-polyprenyl-1,4-benzoquinol methylase: ubiE.
  Coproporphyrin III => Fe-coproporphyrin III. Fe-coproporphyrin III + 2 H+ <=> Coproporphyrin III + Fe2+ (R11329, EC 4.99.1.9). Catalysed by protoporphyrin/coproporphyrin ferrochelatase: hemH.
  Glycine => 5-Aminolevulinate. Succinyl-CoA + Glycine <=> 5-Aminolevulinate + CoA + CO2 (R00830, EC 2.3.1.37). Catalysed by 5-aminolevulinate synthase: RPL_07195.
  UDP-glucose => UDP-glucuronate. UDP-glucose + H2O + 2 NAD+ <=> UDP-glucuronate + 2 NADH + 2 H+ (R00286, EC 1.1.1.22). Catalysed by UDPglucose 6-dehydrogenase: RPL_06675.
  L-Valine <=> 3-Methyl-2-oxobutanoic acid. L-Valine + 2-Oxoglutarate <=> 3-Methyl-2-oxobutanoic acid + L-Glutamate (R01214, EC 2.6.1.42). Catalysed by branched-chain amino acid aminotransferase: RPL_03330.
  Dephospho-CoA => CoA. ATP + Dephospho-CoA <=> ADP + CoA (R00130, EC 2.7.1.24). Catalysed by dephospho-CoA kinase: coaE (RPL_06205).
  Heme => Heme O. Heme + H2O + trans,trans-Farnesyl diphosphate <=> Heme O + Diphosphate (R07411, EC 2.5.1.141). Catalysed by heme o synthase: RPL_02635.
  Heme O => Heme A. Heme O + H2O + 2 Acceptor <=> Heme A + 2 Reduced acceptor (R07412, EC 1.17.99.9). Catalysed by heme a synthase: RPL_01925.
  GTP => 7,8-Dihydroneopterin 3'-triphosphate. GTP + H2O <=> 7,8-Dihydroneopterin 3'-triphosphate + Formate (R00424, EC 3.5.4.16). Catalysed by GTP cyclohydrolase IA: folE.
  7,8-Dihydroneopterin 3'-triphosphate => 6-Pyruvoyltetrahydropterin. 7,8-Dihydroneopterin 3'-triphosphate <=> 6-Pyruvoyltetrahydropterin + Triphosphate (R04286, EC 4.2.3.12). Catalysed by 6-pyruvoyltetrahydropterin/6-carboxytetrahydropterin synthase: RPL_01275.
  NAD+ => NADP+. ATP + NAD+ <=> ADP + NADP+ (R00104, EC 2.7.1.23). Catalysed by NAD+ kinase: ppnK (RPL_03450).
  Dihydrofolate <=> Folate. Dihydrofolate + NAD+ <=> Folate + NADH + H+ (R02235, EC 1.5.1.3). Catalysed by dihydrofolate reductase: RPL_00215.
  Folate => Tetrahydrofolate. Tetrahydrofolate + 2 NAD+ <=> Folate + 2 NADH + 2 H+ (R00937, EC 1.5.1.3). Catalysed by dihydrofolate reductase: RPL_00215.
  Tetrahydrofolate <=> THF-L-glutamate. ATP + Tetrahydrofolate + L-Glutamate <=> ADP + Orthophosphate + THF-L-glutamate (R00942, EC 6.3.2.17). Catalysed by dihydrofolate synthase / folylpolyglutamate synthase: RPL_03845.
  Folate => Tetrahydrofolate. Tetrahydrofolate + 2 NADP+ <=> Folate + 2 NADPH + 2 H+ (R00940, EC 1.5.1.3). Catalysed by dihydrofolate reductase: RPL_00215.
  Dihydrofolate <=> Folate. Dihydrofolate + NADP+ <=> Folate + NADPH + H+ (R02236, EC 1.5.1.3). Catalysed by dihydrofolate reductase: RPL_00215.
  Enzyme N6-(dihydrolipoyl)lysine <=> Enzyme N6-(lipoyl)lysine. Enzyme N6-(dihydrolipoyl)lysine + NAD+ <=> Enzyme N6-(lipoyl)lysine + NADH + H+ (R07618, EC 1.8.1.4). Catalysed by dihydrolipoyl dehydrogenase: RPL_04305, RPL_06815.
  L-Cysteine => [Enzyme]-S-sulfanylcysteine. [Enzyme]-cysteine + L-Cysteine <=> [Enzyme]-S-sulfanylcysteine + L-Alanine (R07460, EC 2.8.1.7). Catalysed by cysteine desulfurase: RPL_04105, RPL_04110.
  7,8-Dihydrobiopterin => Tetrahydrobiopterin. Tetrahydrobiopterin + NADP+ <=> 7,8-Dihydrobiopterin + NADPH + H+ (R11765, EC 1.5.1.3). Catalysed by dihydrofolate reductase: RPL_00215.
  THF-polyglutamate <=> THF-polyglutamate. ATP + THF-polyglutamate(n) + L-Glutamate <=> ADP + Orthophosphate + THF-polyglutamate(n+1) (R04241, EC 6.3.2.17). Catalysed by dihydrofolate synthase / folylpolyglutamate synthase: RPL_03845.

This pathway is Biosynthesis of cofactors - Rickettsia rickettsii Colombia.
KEGG pathway rrc01240
Class: Pathway map

Modules complete in this genome:
  Pyrimidine ribonucleotide biosynthesis, UMP => UDP/UTP,CDP/CTP (M00052)
  Lipoic acid biosynthesis, plants and bacteria, octanoyl-ACP => dihydrolipoyl-E2/H (M00881)
